KBase model GCF_000010145.1: Alternate Carbon Metabolism
Organism: Limosilactobacillus fermentum IFO 3956
6 reactions and 5 genes.
The model file names no subsystems; reactions are grouped by the subsystem or pathway that their identifiers have in BiGG, VMH, KEGG or MetaCyc, so a group may be only a fragment of its pathway.

- H2O + LACT <=> D-Glucose + Galactose in the cytosol. Lactose galactohydrolase (EC 3.2.1.108, 3.2.1.23), encoded by LAF_RS01510 or LAF_RS04595 or LAF_RS01515.
- H2O + Maltopentaose <=> D-Glucose + Maltotetraose in the cytosol. Maltodextrin glucosidase (maltopentaose), encoded by LAF_RS04345.
- H2O + Maltohexaose <=> D-Glucose + Maltopentaose in the cytosol. Maltodextrin glucosidase (maltohexaose), encoded by LAF_RS04345.
- H2O + Maltotetraose <=> D-Glucose + Amylotriose in the cytosol. Maltodextrin glucosidase (maltotetraose), encoded by LAF_RS04345.
- H2O + Maltoheptaose <=> D-Glucose + Maltohexaose in the cytosol. Maltodextrin glucosidase (maltoheptaose), encoded by LAF_RS04345.
- Acetyl-CoA + Maltose => CoA + Acetyl-maltose in the cytosol. Acetyl-CoA:maltose O-acetyltransferase (EC 2.3.1.79), encoded by LAF_RS03735.